One subsystem of 868129.3 (emmamglass/bacterialvaginosis_interactions), a genome-scale metabolic model of Prevotella bivia DSM 20514: 8 reactions and 12 genes.
The model file names no subsystems; reactions are grouped by the subsystem or pathway that their identifiers have in BiGG, VMH, KEGG or MetaCyc, so a group may be only a fragment of its pathway.
Identifiers like pmz:HMPREF0659_A5797 are KEGG genes, often of other species, which seem to stand in for this genome's matching genes.

reaction | equation | compartment | EC | gene rule | PMID
Hydroxymethylpyrimidine Kinase (Phosphorylating) | Toxopyrimidine + ATP ⇌ ADP + H+ + 4-Amino-5-phosphomethyl-2-methylpyrimidine | cytosol | 2.7.1.49 | pmz:HMPREF0659_A5797 or pdn:HMPREF9137_0302 or pfus:ADJ77_06950 | -
Hydroxymethylpyrimidine Phosphokinase | 4-Amino-5-phosphomethyl-2-methylpyrimidine + ATP ⇌ ADP + 4-Amino-2-methyl-5-diphosphomethylpyrimidine | cytosol | 2.7.4.7 | pmz:HMPREF0659_A5797 or pdn:HMPREF9137_0302 or pfus:ADJ77_06950 | -
Tmp-Ppase | 4-Methyl-5--2-phosphoethyl-thiazole + 4-Amino-2-methyl-5-diphosphomethylpyrimidine + H+ ⇌ PPi + Thiamine phosphate | cytosol | 2.5.1.3 | pit:PIN17_A0607 or pit:PIN17_A0610 | -
Rxnqt-4191.D | Thiamine phosphate + H2O → Thiamin + Phosphate + H+ | cytosol | 3.1.3.-, 3.1.3.100, 3.1.3.2 | psuu:Psuf_007680 or pje:CRM71_05860 or llm:llmg_1854 or pro:HMPREF0669_01077 | -
Thiamine Pyrophosphokinase | ATP + Thiamin ⇌ AMP + TPP + H+ | cytosol | 2.7.6.2 | pje:CRM71_14260 | -
Thiamin Diphosphate Phosphohydrolase | TPP + H2O ⇌ Phosphate + H+ + Thiamine phosphate | cytosol | 3.6.1.15 | psuu:Psuf_007680 or pje:CRM71_05860 | -
ATP:thiamin-phosphate phosphotransferase | ATP + Thiamine phosphate → ADP + TPP | cytosol | 2.7.4.16 | pmz:HMPREF0659_A5846 | -
1-Deoxy-D-Xylulose-5-Phosphate Synthase | Pyruvate + H+ + Glyceraldehyde3-phosphate → CO2 + 1-deoxy-D-xylulose5-phosphate | cytosol | 2.2.1.7 | pmz:HMPREF0659_A6139 | -

Genes: psuu:Psuf_007680, pje:CRM71_05860, llm:llmg_1854, pro:HMPREF0669_01077, pit:PIN17_A0607, pit:PIN17_A0610, pmz:HMPREF0659_A5846, pmz:HMPREF0659_A5797, pdn:HMPREF9137_0302, pfus:ADJ77_06950, pmz:HMPREF0659_A6139, pje:CRM71_14260

Subsystem: Thiamine metabolism